Glutathione Metabolism in Homo sapiens
Subsystem of iCEM (opencobra/cobratoolbox), a genome-scale metabolic model of Homo sapiens. It holds 9 reactions and 14 genes.

1. Alanyl aminopeptidase (cys-gly) (AMPTASECG), EC 3.4.11.1, 3.4.11.2, 3.4.11.23
   H2O + Cys-Gly => L-cysteine + Glycine  (cytosol)
   Genes: ANPEP

2. Gamma-glutamylcysteine synthetase (GLUCYS), EC 6.3.2.2
   ATP(4-) + L-glutamate(1-) + L-cysteine => proton + ADP + hydrogenphosphate + gamma-L-Glutamyl-L-cysteine  (cytosol)
   Genes: (GCLC) and (GCLM)

3. Glutathione synthetase (GTHS), EC 6.3.2.3
   ATP(4-) + Glycine + gamma-L-Glutamyl-L-cysteine => proton + ADP + hydrogenphosphate + Reduced glutathione  (cytosol)
   Genes: GSS

4. GTHP
   Hydrogen peroxide + 2 Reduced glutathione => 2 H2O + Oxidized glutathione  (cytosol)
   Genes: (PRDX2) or (PRDX1) or (GPX2) or (GPX1) or (PRDX1) or (GPX1) or (PRDX1) or (PRDX2) or (GPX4) or (PRDX2)

5. G-glutamyltransferase (e) (GTMLTe)
   L-alanine [cytosol] + Reduced glutathione [cytosol] => Cys-Gly [extracellular space] + 5-L-Glutamyl-L-alanine [extracellular space]
   Genes: (GGT3P) or (GGT1) or (GGT1) or (GGT1)

6. Alanyl aminopeptidase (cys-gly) (e) (AMPTASECGe), EC 3.4.11.1, 3.4.11.2, 3.4.11.23
   H2O + Cys-Gly => L-cysteine + Glycine  (extracellular space)
   Genes: ANPEP

7. Gamma-glutamylcyclotransferase (GGLUCT)
   5-L-Glutamyl-L-alanine [extracellular space] => 5-Oxoproline [cytosol] + L-alanine [cytosol]
   Genes: GGCT

8. OPAHir
   2 H2O + ATP(4-) + 5-Oxoproline => proton + ADP + hydrogenphosphate + L-glutamate(1-)  (cytosol)
   Genes: OPLAH

9. Glutathione peroxidase  mitochondria (GTHPm), EC 1.11.1.9
   Hydrogen peroxide + 2 Reduced glutathione <=> 2 H2O + Oxidized glutathione  (mitochondrion)
   Genes: (PRDX3) or (PRDX3) or (GPX4)